Generated by homology with MetaCyc database (JunGeng/Microbiota-D3): UDP-N-acetylmuramoyl-pentapeptide biosynthesis III (meso-diaminopimelate containing)
Organism: Bifidobacterium catenulatum DSM 16992 = JCM 1194 = LMG 11043
6 reactions and 6 genes.

1. D-alanine-D-alanine ligase;D-alaninemdashD-alanine ligase;D-alanine--D-alanine ligase;D-alanine:D-alanine ligase, EC 6.3.2.4
   ATP + 2 D-alanine → ADP + D-alanyl-D-alanine + H+ + phosphate  (system)
   Genes: BBCT_RS00855

2. D-alanyl-D-alanine-adding enzyme;UDP-N-acetylmuramoyl-tripeptide--D-alanyl-D-alanine ligase, EC 6.3.2.10
   ATP + D-alanyl-D-alanine + UDP-N-acetyl-alpha-D-muramoyl-L-alanyl-gamma-D-glutamyl-meso-2,6-diaminopimelate → ADP + UDP-N-acetyl-alpha-D-muramoyl-L-alanyl-gamma-D-glutamyl-meso-2,6-diaminopimeloyl-D-alanyl-D-alanine + H+ + phosphate  (system)
   Genes: BBCT_RS06115

3. UDP-N-acetylglucosamine 1-carboxyvinyltransferase;UDP-N-acetylglucosamine enolpyruvyl transferase, EC 2.5.1.7
   phosphoenolpyruvate + UDP-N-acetyl-alpha-D-glucosamine → phosphate + UDP-N-acetyl-alpha-D-glucosamine-enolpyruvate  (system)
   Genes: murA

4. UDP-N-acetylenolpyruvylglucosamine reductase;UDP-N-acetylenolpyruvoylglucosamine reductase, EC 1.3.1.98
   NADPH + H+ + UDP-N-acetyl-alpha-D-glucosamine-enolpyruvate → NADP+ + UDP-N-acetyl-alpha-D-muramate  (system)
   Genes: BBCT_RS01420

5. UDP-N-acetylmuramatemdashL-alanine ligase;UDP-N-acetylmuramate--L-alanine ligase;UDP-N-acetylmuramoyl--L-alanine ligase, EC 6.3.2.8
   ATP + L-alanine + UDP-N-acetyl-alpha-D-muramate → ADP + UDP-N-acetyl-alpha-D-muramoyl-L-alanine + H+ + phosphate  (system)
   Genes: murC

6. UDP-N-acetylmuramoyl-L-alanyl-D-glutamatemdash2,6-diaminopimelate ligase;UDP-N-acetylmuramoyl-L-alanyl-D-glutamate--2,6-diaminopimelate ligase, EC 6.3.2.13
   ATP + meso-diaminopimelate + UDP-N-acetyl-alpha-D-muramoyl-L-alanyl-D-glutamate → ADP + H+ + phosphate + UDP-N-acetyl-alpha-D-muramoyl-L-alanyl-gamma-D-glutamyl-meso-2,6-diaminopimelate  (system)
   Genes: BBCT_RS06040